# Sulfur metabolism - Bacillus subtilis subsp. subtilis BSP1
KEGG pathway bsl00920
Organism: Bacillus subtilis subsp. subtilis BSP1 (Prokaryotes > Bacteria > Bacilli > Bacillus)
Derived from the reference map by orthology, which does not show that the pathway is active here.
Class: Metabolism > Energy metabolism

Assimilatory sulfate reduction, sulfate => H2S (module M00176, complete in this genome)
1. Sulfate <=> Adenylyl sulfate. ATP + Sulfate <=> Diphosphate + Adenylyl sulfate (R00529, EC 2.7.7.4). Catalysed by sulfate adenylyltransferase: A7A1_0908, A7A1_3526.
2. Adenylyl sulfate => 3'-Phosphoadenylyl sulfate. ATP + Adenylyl sulfate <=> ADP + 3'-Phosphoadenylyl sulfate (R00509, EC 2.7.1.25). Catalysed by adenylylsulfate kinase: A7A1_0907, A7A1_3525.
3. 3'-Phosphoadenylyl sulfate => Sulfite. Thioredoxin + 3'-Phosphoadenylyl sulfate <=> Thioredoxin disulfide + Sulfite + Adenosine 3',5'-bisphosphate (R02021, EC 1.8.4.8). Catalysed by phosphoadenosine phosphosulfate reductase: A7A1_0909.
4. Sulfite <=> Hydrogen sulfide. Hydrogen sulfide + 3 NADP+ + 3 H2O <=> Sulfite + 3 NADPH + 3 H+ (R00858, EC 1.8.1.2). Catalysed by sulfite reductase (NADPH) flavoprotein alpha-component: A7A1_2561; sulfite reductase (NADPH) hemoprotein beta-component: A7A1_2560.

Cysteine biosynthesis, serine => cysteine (module M00021, complete in this genome)
1. L-Serine => O-Acetyl-L-serine. L-Serine + Acetyl-CoA <=> O-Acetyl-L-serine + CoA (R00586, EC 2.3.1.30). Catalysed by serine O-acetyltransferase: A7A1_0113.
2. O-Acetyl-L-serine + Hydrogen sulfide => L-Cysteine. O-Acetyl-L-serine + Hydrogen sulfide <=> L-Cysteine + Acetate (R00897, EC 2.5.1.47). Catalysed by cysteine synthase: A7A1_0885, A7A1_1678.

Further reactions
  3'-Phosphoadenylyl sulfate => Adenylyl sulfate. 3'-Phosphoadenylyl sulfate + H2O <=> Adenylyl sulfate + Orthophosphate (R00508, EC 3.1.3.7). Catalysed by bifunctional oligoribonuclease and PAP phosphatase NrnA: A7A1_0755.
  O-Succinyl-L-homoserine + Hydrogen sulfide => Succinate + L-Homocysteine. O-Succinyl-L-homoserine + Hydrogen sulfide <=> L-Homocysteine + Succinate (R01288, EC 2.5.1.48). Catalysed by cystathionine gamma-synthase: A7A1_3138.
  L-Homocysteine => Hydrogen sulfide. L-Homocysteine + H2O <=> Hydrogen sulfide + Ammonia + 2-Oxobutanoate (R01283, EC 4.4.1.2). Catalysed by cystathionine gamma-lyase / homocysteine desulfhydrase: A7A1_0367.
  L-Homoserine => O-Succinyl-L-homoserine. Succinyl-CoA + L-Homoserine <=> CoA + O-Succinyl-L-homoserine (R01777, EC 2.3.1.46). Catalysed by homoserine O-succinyltransferase/O-acetyltransferase: A7A1_2877.
  Alkanesulfonate => Sulfite. Alkanesulfonate + Reduced FMN + Oxygen <=> Aldehyde + FMN + Sulfite + H2O (R07210, EC 1.14.14.5). Catalysed by alkanesulfonate monooxygenase: A7A1_3840.
  Methanesulfonic acid => Sulfite. Methanesulfonic acid + Reduced FMN + Oxygen <=> FMN + Sulfite + H2O + Formaldehyde (R10206, EC 1.14.14.34, 1.14.14.5). Catalysed by alkanesulfonate monooxygenase: A7A1_3840.

Other genes on the map
  A7A1_3842: Putative aliphatic sulfonates-binding protein precursor [K15553]
  A7A1_3841: Aliphatic sulfonates transport permease protein SsuC [K15554]
  A7A1_3843: Aliphatic sulfonates ABC transporter SsuB [K15555; EC 7.6.2.14]

Modules complete in this genome
  Cysteine biosynthesis, serine => cysteine (M00021)
  Assimilatory sulfate reduction, sulfate => H2S (M00176)
